Degradation of aromatic compounds - Sphingobium sp. RSMS
KEGG pathway sprs01220
Organism: Sphingobium sp. RSMS (Prokaryotes > Bacteria > Alphaproteobacteria > Sphingobium)
Derived from the reference map by orthology, which does not show that the pathway is active here.
Only part of this genome's gene assignments is listed here.
Class: Pathway map

Catechol ortho-cleavage, catechol => 3-oxoadipate (module M00568, complete in this genome):
1) Catechol => cis,cis-Muconate. Catechol + Oxygen <=> cis,cis-Muconate (R00817, EC 1.13.11.1). Catalysed by catechol 1,2-dioxygenase: EGM87_18545.
2) cis,cis-Muconate => (S)-5-Oxo-2,5-dihydrofuran-2-acetate. Reaction R06989.
3) (S)-5-Oxo-2,5-dihydrofuran-2-acetate <=> 2-Oxo-2,3-dihydrofuran-5-acetate (R06990, EC 5.3.3.4). Catalysed by muconolactone D-isomerase: catC (EGM87_18540).
4) 2-Oxo-2,3-dihydrofuran-5-acetate => 3-Oxoadipate. 2-Oxo-2,3-dihydrofuran-5-acetate + H2O <=> 3-Oxoadipate (R02991, EC 3.1.1.24). Catalysed by 3-oxoadipate enol-lactonase: pcaD (EGM87_18565).

Further reactions:
4-Hydroxy-2-oxopentanoate => Pyruvate + Acetaldehyde. Acetaldehyde + Pyruvate <=> 4-Hydroxy-2-oxopentanoate (R00750, EC 4.1.3.39). Catalysed by 4-hydroxy 2-oxovalerate aldolase: dmpG (EGM87_21520).
Acetaldehyde => Acetyl-CoA. Acetaldehyde + CoA + NAD+ <=> Acetyl-CoA + NADH + H+ (R00228, EC 1.2.1.10). Catalysed by acetaldehyde dehydrogenase: EGM87_21515.
4-Methylcatechol => 3-Methyl-cis,cis-hexadienedioate. 4-Methylcatechol + Oxygen <=> 3-Methyl-cis,cis-hexadienedioate (R05299, EC 1.13.11.1). Catalysed by catechol 1,2-dioxygenase: EGM87_18545.
epsilon-Caprolactone => 6-Hydroxyhexanoic acid. epsilon-Caprolactone + H2O <=> 6-Hydroxyhexanoic acid (R03751, EC 3.1.1.17). Catalysed by gluconolactonase: EGM87_04065, EGM87_05055, EGM87_18925, EGM87_20630, EGM87_21110.
1-Hydroxymethylnaphthalene => 1-Naphthaldehyde. 1-Hydroxymethylnaphthalene + NAD+ <=> 1-Naphthaldehyde + NADH + H+ (R06917, EC 1.1.1.1). Catalysed by S-(hydroxymethyl)glutathione dehydrogenase / alcohol dehydrogenase: EGM87_19850; alcohol dehydrogenase, propanol-preferring: EGM87_02590, adhP (EGM87_23670), adhP (EGM87_24180).
(2-Naphthyl)methanol => 2-Naphthaldehyde. (2-Naphthyl)methanol + NAD+ <=> 2-Naphthaldehyde + NADH + H+ (R06927, EC 1.1.1.1). Catalysed by S-(hydroxymethyl)glutathione dehydrogenase / alcohol dehydrogenase: EGM87_19850; alcohol dehydrogenase, propanol-preferring: EGM87_02590, adhP.

Modules complete in this genome:
Catechol ortho-cleavage, catechol => 3-oxoadipate (M00568)
